Cardiolipin Biosynthesis CL(i-15:0/16:0/16:0/25:0) (SMP0315842, PW321507)

Organism: Mus musculus
Category: Metabolite Pathway / Metabolic
Propagated by homology from PW237645

Summary:
Cardiolipin (CL) is an important component of the inner mitochondrial membrane where it constitutes about 20% of the total lipid composition. It is essential for the optimal function of numerous enzymes that are involved in mitochondrial energy metabolism (Wikipedia). Cardiolipin biosynthesis occurs mainly in the mitochondria, but there also exists an alternative synthesis route for CDP-diacylglycerol that takes place in the endoplasmic reticulum. This second route may supplement this pathway. All membrane-localized enzymes are coloured dark green in the image. First, dihydroxyacetone phosphate (or glycerone phosphate) from glycolysis is used by the cytosolic enzyme glycerol-3-phosphate dehydrogenase [NAD(+)] to synthesize sn-glycerol 3-phosphate. Second, the mitochondrial outer membrane enzyme glycerol-3-phosphate acyltransferase esterifies an acyl-group to the sn-1 position of sn-glycerol 3-phosphate to form 1-acyl-sn-glycerol 3-phosphate (lysophosphatidic acid or LPA). Third, the enzyme 1-acyl-sn-glycerol-3-phosphate acyltransferase converts LPA into phosphatidic acid (PA or 1,2-diacyl-sn-glycerol 3-phosphate) by esterifying an acyl-group to the sn-2 position of the glycerol backbone. PA is then transferred to the inner mitochondrial membrane to continue cardiolipin synthesis. Fourth, magnesium-dependent phosphatidate cytidylyltransferase catalyzes the conversion of PA into CDP-diacylglycerol. Fifth, CDP-diacylglycerol--glycerol-3-phosphate 3-phosphatidyltransferase synthesizes phosphatidylglycerophosphate (PGP). Sixth, phosphatidylglycerophosphatase and protein-tyrosine phosphatase dephosphorylates PGP to form phosphatidylglycerol (PG). Last, cardiolipin synthase catalyzes the synthesis of cardiolipin by transferring a phosphatidyl group from a second CDP-diacylglycerol to PG. It requires a divalent metal cation cofactor.

Reactions among these elements:
1. Dihydroxyacetone phosphate + NADH => Glycerol 3-phosphate + NAD; enzyme: Glycerol-3-phosphate dehydrogenase [NAD(+)], cytoplasmic (Gpd1)
2. Isopentadecanoyl-CoA + Glycerol 3-phosphate => Coenzyme A + LysoPA(i-15:0/0:0); enzyme: Glycerol-3-phosphate acyltransferase

Proteins:
Glycerol-3-phosphate dehydrogenase [NAD(+)], cytoplasmic (Gpd1, P13707); Glycerol-3-phosphate dehydrogenase [NAD(+)], cytoplasmic (Gpd1, Q5DTS5); 1-Acyl-sn-glycerol-3-phosphate acyltransferase epsilon (Agpat5, Q9D1E8); 1-acyl-sn-glycerol-3-phosphate acyltransferase epsilon (Agpat5, Q8CGN6); Phosphatidate cytidylyltransferase 2 (Cds2, Q99L43); Phosphatidate cytidylyltransferase 2 (Cds2, Q6NSU1); CDP-diacylglycerol--glycerol-3-phosphate 3-phosphatidyltransferase, mitochondrial (Pgs1, Q8BHF7); CDP-diacylglycerol--glycerol-3-phosphate 3-phosphatidyltransferase, mitochondrial (Pgs1, Q8R4R7); Phosphatidylglycerophosphatase and protein-tyrosine phosphatase 1 (Ptpmt1, Q66GT5); Phosphatidylglycerophosphatase and protein-tyrosine phosphatase 1 (Ptpmt1, Q9D622); Glycerol-3-phosphate acyltransferase; Cardiolipin synthase

Genes in the diagram:
Gpam, Crls1

Metabolites:
CDP-DG(16:0/25:0); Coenzyme A; Cytidine monophosphate; Cytidine triphosphate; Dihydroxyacetone phosphate; Glycerol 3-phosphate; Hydrogen Ion; Isopentadecanoyl-CoA; LysoPA(i-15:0/0:0); NAD; NADH; PA(i-15:0/16:0); PG(16:0/16:0); Phosphate; Pyrophosphate; Water

References:
PMID 3027100, PMID 3755721, PMID 3015943, PMID 1721057, PMID 16682971, PMID 16141072